Nicotinate and nicotinamide metabolism in Yersinia pestis CO92
Subsystem of Yersinia pestis CO92_GCF_000009065.1.seed (wupeng1998/PEAR), a genome-scale metabolic model of Yersinia pestis CO92. It holds 18 reactions and 17 genes.
The model file names no subsystems; reactions are grouped by the subsystem or pathway that their identifiers have in BiGG, VMH, KEGG or MetaCyc, so a group may be only a fragment of its pathway.

- H2O + NAD => AMP + 2 H+ + Nicotinamide ribonucleotide in the cytosol. NAD+ phosphohydrolase (EC 3.6.1.22, 3.6.1.9), encoded by nudC [WP_002210684.1].
- H2O + Nicotinamide ribonucleotide => Phosphate + N-Ribosylnicotinamide in the cytosol. Nicotinamide ribonucleotide phosphohydrolase (EC 3.1.3.5), encoded by surE [WP_002209394.1].
- Phosphate + N-Ribosylnicotinamide <=> H+ + Nicotinamide + Ribose 1-phosphate in the cytosol. N-Ribosylnicotinamide:orthophosphate ribosyltransferase (EC 2.4.2.1), encoded by deoD [WP_002209217.1].
- H2O + Nicotinamide => NH3 + Niacin in the cytosol. Nicotinamide amidohydrolase (EC 3.5.1.19, 3.5.1.4), encoded by pncA [WP_002211676.1].
- H2O + ATP + PRPP + Niacin => ADP + Phosphate + PPi + H+ + Nicotinate ribonucleotide in the cytosol. nicotinic acid mononucleotide pyrophosphorylase (EC 2.4.2.11, 6.3.4.21), encoded by pncB [WP_002228013.1].
- H2O + Nicotinate ribonucleotide => Phosphate + Nicotinate D-ribonucleoside in the cytosol. Nicotinate D-ribonucleotide phosphohydrolase (EC 3.1.3.5), encoded by surE [WP_002209394.1] or surE [WP_002209394.1] or ppx [WP_002209783.1].
- Phosphate + Nicotinate D-ribonucleoside <=> H+ + Niacin + Ribose 1-phosphate in the cytosol. Nicotinate D-ribonucleoside:orthophosphate ribosyltransferase (EC 2.4.2.1), encoded by deoD [WP_002209217.1].
- PPi + Nicotinate ribonucleotide <=> PRPP + Niacin in the cytosol. Nicotinate D-ribonucleotide:diphosphate phosphoribosyltransferase (EC 2.4.2.11), encoded by pncB [WP_002228013.1].
- H+ + PRPP + Quinolinate => CO2 + PPi + Nicotinate ribonucleotide in the cytosol. Nicotinate-nucleotide:pyrophosphate phosphoribosyltransferase (carboxylating) (EC 2.4.2.19), encoded by nadC [WP_002209324.1].
- H2O + Nicotinamide ribonucleotide <=> NH3 + Nicotinate ribonucleotide in the cytosol. Nicotinamide-D-ribonucleotide amidohydrolase (EC 3.5.1.42), encoded by pncC [WP_002209445.1].
- ATP + Nicotinate ribonucleotide <=> PPi + Deamido-NAD in the cytosol. ATP:nicotinamide-nucleotide adenylyltransferase (EC 2.7.7.1, 2.7.7.18), encoded by nadD [WP_002210330.1].
- ATP + NH3 + Deamido-NAD => NAD + PPi + AMP + 2 H+ in the cytosol. deamido-NAD+:ammonia ligase (AMP-forming) (EC 6.3.1.5, 6.3.5.1), encoded by YPO_RS15525 [WP_002211555.1].
- ATP + N-Ribosylnicotinamide => ADP + H+ + Nicotinamide ribonucleotide in the cytosol. ATP:N-ribosylnicotinamide 5'-phosphotransferase (EC 2.7.1.22), encoded by nadR [WP_002209221.1].
- ATP + Nicotinamide ribonucleotide => NAD + PPi in the cytosol. ATP:nicotinamide-nucleotide adenylyltransferase (EC 2.7.7.1, 2.7.7.18), encoded by nadD [WP_002210330.1] or nadR [WP_002209221.1].
- NAD + NADPH <=> NADH + NADP in the cytosol. NADPH:NAD+ oxidoreductase (B-specific) (EC 1.6.1.1, 1.6.1.2, 1.6.1.3), encoded by pntA [WP_002211019.1] or sthA [WP_002209477.1] or pntB [WP_002211020.1] or pntA [WP_002211019.1].
- ATP + NAD => NADP + ADP + H+ in the cytosol. ATP:NAD+ 2'-phosphotransferase (EC 2.7.1.23), encoded by nadK [WP_002210719.1].
- O2 + L-Aspartate => H2O2 + H+ + Iminoaspartate in the cytosol. L-aspartate:oxygen oxidoreductase (EC 1.4.3.16), encoded by nadB [WP_002209671.1].
- Glycerone-phosphate + Iminoaspartate => 2 H2O + Phosphate + Quinolinate in the cytosol. glycerone phosphate:iminosuccinate alkyltransferase (cyclizing) (EC 2.5.1.72), encoded by nadA [WP_002210741.1].

Genes: nadA, surE, ppx, pncC, nadC, pncA, nadD, deoD, nadR, pncB, nudC, pntA, sthA, pntB, nadK, nadB, YPO_RS15525